KBase model GCF_001028645.1: Amino sugar and nucleotide sugar metabolism
Organism: Staphylococcus capitis subsp. capitis
10 reactions and 10 genes.
The model file names no subsystems; reactions are grouped by the subsystem or pathway that their identifiers have in BiGG, VMH, KEGG or MetaCyc, so a group may be only a fragment of its pathway.

1. N-Acetyl-D-glucosamine-6-phosphate amidohydrolase (rxn01484_c0), EC 3.5.1.25
   H2O + N-Acetyl-D-glucosamine 6-phosphate ⇌ Acetate + D-Glucosamine phosphate  (cytosol)
   Genes: ayp1020_RS00340
   KEGG R02059

2. D-glucosamine-6-phosphate aminohydrolase (ketol isomerizing) (rxn00552_c0), EC 3.5.99.6
   H2O + D-Glucosamine phosphate → NH3 + D-fructose-6-phosphate  (cytosol)
   Genes: ayp1020_RS11300
   KEGG R00765

3. D-Glucosamine 1-phosphate 1,6-phosphomutase (rxn01485_c0), EC 5.4.2.10
   D-Glucosamine1-phosphate ⇌ D-Glucosamine phosphate  (cytosol)
   Genes: ayp1020_RS01825 and ayp1020_RS06590
   KEGG R02060

4. UDP-N-acetylmuramate:NADP+ oxidoreductase (rxn02285_c0), EC 1.1.1.158, 1.3.1.98
   NADP + UDP-MurNAc ⇌ NADPH + H+ + UDP-N-acetylglucosamine enolpyruvate  (cytosol)
   Genes: ayp1020_RS00505
   KEGG R03192

5. Phosphoenolpyruvate:UDP-N-acetyl-D-glucosamine 1-carboxyvinyl-transferase (rxn00461_c0), EC 2.5.1.7
   UDP-N-acetylglucosamine + Phosphoenolpyruvate ⇌ Phosphate + UDP-N-acetylglucosamine enolpyruvate  (cytosol)
   Genes: ayp1020_RS06425 and ayp1020_RS06305
   KEGG R00660

6. Acetyl-CoA:D-glucosamine-1-phosphate N-acetyltransferase (rxn03638_c0), EC 2.3.1.157
   Acetyl-CoA + D-Glucosamine1-phosphate → CoA + H+ + N-Acetyl-D-glucosamine1-phosphate  (cytosol)
   Genes: ayp1020_RS10865
   KEGG R05332

7. UTP:N-acetyl-alpha-D-glucosamine-1-phosphate uridylyltransferase (rxn00293_c0), EC 2.7.7.23
   UTP + N-Acetyl-D-glucosamine1-phosphate ⇌ PPi + UDP-N-acetylglucosamine  (cytosol)
   Genes: ayp1020_RS10865 or ayp1020_RS06680
   KEGG R00416

8. UDP-N-acetyl-D-glucosamine 2-epimerase (rxn00292_c0), EC 3.2.1.183, 5.1.3.14
   H2O + UDP-N-acetylglucosamine → UDP + N-Acetyl-D-mannosamine  (cytosol)
   Genes: ayp1020_RS06360
   KEGG R00414

9. UDP-N-acetyl-D-glucosamine 2-epimerase (rxn00297_c0), EC 5.1.3.14
   UDP-N-acetylglucosamine ⇌ UDP-N-acetyl-D-mannosamine  (cytosol)
   Genes: ayp1020_RS06360
   KEGG R00420

10. UDP-N-acetyl-D-glucosamine 4-epimerase (rxn00295_c0), EC 5.1.3.2, 5.1.3.7
   UDP-N-acetylglucosamine → UDP-N-acetyl-D-galactosamine  (cytosol)
   KEGG R00418

Genes: ayp1020_RS06360, ayp1020_RS00340, ayp1020_RS11300, ayp1020_RS00505, ayp1020_RS06425, ayp1020_RS06305, ayp1020_RS10865, ayp1020_RS01825, ayp1020_RS06590, ayp1020_RS06680